Fatty acid biosynthesis in Escherichia coli FRIK1999
Subsystem of AGORA2 Escherichia coli FRIK1999, a genome-scale metabolic model of Escherichia coli FRIK1999, version 2.01. It holds 3 reactions and 2 genes.

reaction | equation | compartment | EC | gene rule | PMID
HOPC4OR: 3-Hydroxy-OPC4-CoA :NAD+ Oxidoreductase | 3-Hydroxy-OPC4-CoA + NAD+ <=> 3-Oxo-OPC4-CoA + H+ + NADH | cytosol | - | BF05_RS10040 or BF05_RS02670 | -
HOPC6OR: 3-Hydroxy-OPC6-CoA:NAD+ Oxidoreductase | 3-Hydroxy-OPC6-CoA + NAD+ <=> 3-Oxo-OPC6-CoA + H+ + NADH | cytosol | - | BF05_RS02670 or BF05_RS10040 | -
HOPC8OR: 3-Hydroxy-OPC8-CoA:NAD+ Oxidoreductase | 3-Hydroxy-OPC8-CoA + NAD+ <=> 3-Oxo-OPC8-CoA + H+ + NADH | cytosol | - | BF05_RS02670 or BF05_RS10040 | -